Biosynthesis of vancomycin group antibiotics in Bifidobacterium animalis subsp. lactis (strain BB-12)
Subsystem of Path2Models BMID000000141495, a genome-scale metabolic model of Bifidobacterium animalis subsp. lactis (strain BB-12). It holds 1 reaction and 1 gene.
The model assigns no subsystems; reactions are grouped by the KEGG pathway of their KEGG reaction, so a group may be only a fragment of its pathway. Arrows are two-way because the pipeline did not curate directions.

reaction | equation | compartment | EC | gene rule | PMID
MNXR5009_i: dTDPglucose 4,6-hydro-lyase | H2O + dTDP-4-dehydro-6-deoxy-alpha-D-glucose <-> dTDP-alpha-D-glucose | intracellular | 4.2.1.46 | BIF_01541 | -